cleanWorkspace (franciscozorrilla/Chalmers-iGEM2018): Nucleotide metabolism
Organism: an organism or community that the file does not name
58 reactions and 122 genes.

- ATP + H2O => AMP + PPi in the system. Nucleoside-Triphosphate Diphosphatase (EC 3.6.1.19), encoded by ITPA.
- CDP + GDP <=> CMP + GTP in the system. HMR_3967 (EC 2.7.4.14), encoded by CMPK1.
- ADP + CDP <=> ATP + CMP in the system. HMR_4024 (EC 2.7.4.14, 2.7.4.25), encoded by CMPK1 or CMPK2.
- ATP + thymidine => ADP + dTMP in the system. HMR_4054 (EC 2.7.1.21), encoded by TK1 or TK2.
- GTP + H2O => GDP + phosphate in the system. HMR_4136 (EC 3.6.5.1, 3.6.5.2, 3.6.5.3, 3.6.5.4, 3.6.5.5, 3.6.5.6), encoded by ENTPD2 or DNM2 or DNM1L or DNM1 or ENTPD1 or ENTPD3 or CANT1 or ENTPD5 or ENTPD8 or ENTPD4 or ENTPD6 or DNM3 or EEF1A2 or EFL1 or EEF1A1 or GFM2 or EEF2 or GFM1 or TUFM.
- ATP + cytidine => ADP + CMP in the system. HMR_4180 (EC 2.7.1.48), encoded by UCK1 or UCK2 or UCKL1.
- ATP + sulfate => adenylyl sulfate + PPi in the system. HMR_4185 (EC 2.7.7.4), encoded by PAPSS1 or PAPSS2.
- adenylyl sulfate + ATP => ADP + PAPS in the system. HMR_4186 (EC 2.7.1.25), encoded by PAPSS1 or PAPSS2.
- H2O + IDP => IMP + phosphate in the system. HMR_4342 (EC 3.6.1.5, 3.6.1.6), encoded by ENTPD2 or ENTPD1 or ENTPD3 or CANT1 or ENTPD5 or ENTPD8 or ENTPD4 or ENTPD6.
- 5,6-Dihydrouracil + NAD+ <=> H+ + NADH + uracil in the system. HMR_4344 (EC 1.3.1.1), no gene assigned.
- 2-deoxy-D-ribose-1-phosphate + uracil <=> deoxyuridine + phosphate in the system. HMR_4680 (EC 2.4.2.3), encoded by UPP2 or UPP1.
- ATP + deoxyuridine => ADP + dUMP in the system. HMR_4641 (EC 2.7.1.21), encoded by TK1 or TK2.
- ADP + dUDP <=> ATP + dUMP in the system. HMR_3968 (EC 2.7.4.9), encoded by DTYMK.
- ATP + dUMP => ADP + dUDP in the system. HMR_4640 (EC 2.7.4.4, 2.7.4.9), encoded by DTYMK.
- dUDP + H2O => dUMP + phosphate in the system. HMR_3965 (EC 3.6.1.23), encoded by DUT.
- dCDP + H2O => dCMP + phosphate in the system. HMR_4516 (EC 3.6.1.12), encoded by DCTPP1.
- dCMP + H2O => dUMP + ammonium in the system. HMR_4507 (EC 3.5.4.12), encoded by DCTD.
- dCDP + dGDP <=> dCMP + dGTP in the system. HMR_8450 (EC 2.7.4.14), encoded by CMPK1.
- 2 dCDP <=> dCMP + dCTP in the system. HMR_8452 (EC 2.7.4.14), encoded by CMPK1.
- dADP + dCDP <=> dATP + dCMP in the system. HMR_8454 (EC 2.7.4.14), encoded by CMPK1.
- 0.3 dATP + 0.2 dCTP + 0.2 dGTP + 0.3 dTTP => DNA + PPi in the system. HMR_7160 (EC 2.7.7.7), encoded by REV3L or POLA2 or POLQ or POLD1 or POLB or POLD3 or POLE2 or POLI or POLA1 or POLD2 or RFC5 or PAPD7 or POLE4 or POLK or POLM or POLN or MYBBP1A or POLG or POLE3 or POLL or POLH or POLD4 or POLE or POLG2.
- DNA + H2O => 0.3 dAMP + 0.2 dCMP + 0.2 dGMP + 0.3 dTMP in the system. HMR_7163 (EC 3.1.11.2), encoded by RAD1 or RAD9A or TREX2 or TREX1.
- 2 dADP <=> dAMP + dATP in the system. HMR_7802 (EC 2.7.4.3), encoded by AK5.
- dADP + UDP <=> dATP + UMP in the system. HMR_7869 (EC 2.7.4.14), encoded by CMPK1.
- CDP + dADP <=> CMP + dATP in the system. HMR_8469 (EC 2.7.4.14), encoded by CMPK1.
- dADP + dGDP <=> dATP + dGMP in the system. HMR_8481, no gene assigned.
- CDP + UDP <=> CTP + UMP in the system. HMR_7863 (EC 2.7.4.14), encoded by CMPK1.
- 0.18 ATP + 0.3 CTP + 0.34 GTP + 0.18 UTP => PPi + RNA in the system. HMR_7161 (EC 2.7.7.6, 2.7.7.19, 2.7.7.52), encoded by POLR2J or POLR3B or RIPOR1 or POLR2B or POLR3E or ZNRD1 or POLR1A or ZCCHC6 or PAPOLA or POLR2E or POLRMT or POLR2F or POLR2C or POLR2I or MTPAP or POLR3G or PAPOLG or POLR3GL or POLR1B or POLR3F or ZCCHC11 or POLR1E or POLR2D or POLR2K or POLR3A or TUT1 or POLR3K or POLR2H or PAPD4 or POLR2G or POLR3D or POLR1C or REG3A or POLR2L or NQO1 or POLR2A or POLR3C or POLR1D or PAPOLB.
- H2O + RNA => 0.18 AMP + 0.3 CMP + 0.34 GMP + 0.18 UMP in the system. HMR_7164 (EC 3.1.11.2), encoded by RAD1 or RAD9A or TREX2 or TREX1.
- 2 UDP <=> UMP + UTP in the system. HMR_7865 (EC 2.7.4.14), encoded by CMPK1.
- GDP + UDP <=> GTP + UMP in the system. HMR_7867 (EC 2.7.4.14), encoded by CMPK1.
- dCDP + UDP <=> dCTP + UMP in the system. HMR_7871 (EC 2.7.4.14), encoded by CMPK1.
- CDP + dCDP <=> CMP + dCTP in the system. HMR_8471 (EC 2.7.4.14), encoded by CMPK1.
- dGDP + UDP <=> dGTP + UMP in the system. HMR_7873 (EC 2.7.4.14), encoded by CMPK1.
- CDP + dGDP <=> CMP + dGTP in the system. HMR_8448 (EC 2.7.4.14), encoded by CMPK1.
- H2O + UTP => phosphate + UDP in the system. HMR_4061 (EC 3.6.1.39, 3.6.1.5), encoded by ENTPD1 or ENTPD3 or ENTPD8.
- dCDP + UDP <=> dCMP + UTP in the system. HMR_8456 (EC 2.7.4.14), encoded by CMPK1.
- CDP + dCDP <=> CTP + dCMP in the system. HMR_8460 (EC 2.7.4.14), encoded by CMPK1.
- 2 CDP <=> CMP + CTP in the system. HMR_8465 (EC 2.7.4.14), encoded by CMPK1.
- dCDP + GDP <=> dCMP + GTP in the system. HMR_8461 (EC 2.7.4.14, 2.7.4.3), encoded by AK5 or CMPK1.
- ADP + dCMP <=> ATP + deoxycytidine in the system. HMR_8477 (EC 2.7.1.74), encoded by DCK.
- dCMP + UDP <=> deoxycytidine + UTP in the system. HMR_8479 (EC 2.7.1.74), encoded by DCK.
- CDP + UDP <=> CMP + UTP in the system. HMR_8467 (EC 2.7.4.14), encoded by CMPK1.
- ATP + deoxyadenosine => ADP + dAMP in the system. HMR_4633 (EC 2.7.1.76), encoded by ADA.
- 10-formyl-THF + GAR => N-formyl-GAR + THF in the system. HMR_4806 (EC 2.1.2.2), encoded by GART.
- guanosine + H2O => ammonium + xanthosine in the system. HMR_5394 (EC 3.5.4.15), no gene assigned.
- 0.18 ADP + 0.3 CDP + 0.34 GDP + 0.18 UDP => phosphate + RNA in the system. HMR_7162 (EC 2.7.7.8), encoded by PNPT1.
- ADP + GDP <=> AMP + GTP in the system. HMR_7800 (EC 2.7.4.10, 2.7.4.3), encoded by AK3 or AK5.
- ADP + dITP <=> ATP + dIDP in the system. HMR_7878 (EC 2.7.4.6), encoded by NME1-NME2 or NME1 or NME1-NME2 or NME3 or NME4 or NME5 or ENSG00000123009 or NME7 or NME6 or NME1 or NME2 or NME4.
- dITP + H+ + H2O => dIMP + PPi in the system. HMR_7879 (EC 3.6.1.19), encoded by ITPA.
- dIMP + H2O => deoxyinosine + H+ + phosphate in the system. HMR_7880 (EC 3.1.3.-), encoded by NT5C.
- ADP-glucose + H2O => AMP + glucose-1-phosphate in the system. HMR_8443 (EC 3.6.1.13), encoded by NUDT5 or NUDT9 or ADPRM.
- ADP-mannose + H2O => AMP + mannose-1-phosphate in the system. HMR_8444 (EC 3.6.1.13), encoded by NUDT5 or NUDT9 or ADPRM.
- ATP + 2 H2O => AMP + 2 phosphate in the system. HMR_8474 (EC 3.6.1.5, 3.6.1.6, 3.6.1.42), encoded by ENTPD2 or ENTPD1 or ENTPD3 or CANT1 or ENTPD5 or ENTPD8 or ENTPD4 or ENTPD6.
- ATP + inosine => ADP + IMP in the system. HMR_8484, no gene assigned.
- adenosine + phosphate <=> adenine + ribose-1-phosphate in the system. HMR_8486 (EC 2.4.2.1), encoded by PNP.
- H2O + XTP => PPi + xanthosine-5-phosphate in the system. HMR_8488 (EC 3.6.1.19), encoded by ITPA.
- H2O + ITP => IMP + PPi in the system. HMR_8489 (EC 3.6.1.19), encoded by ITPA.

Genes: DUT, ITPA, CMPK1, DTYMK, CMPK2, TK1, TK2, ENTPD1, ENTPD3, ENTPD8, ENTPD2, DNM2, DNM1L, DNM1, CANT1, ENTPD5, ENTPD4, ENTPD6, DNM3, EEF1A2, EFL1, EEF1A1, GFM2, EEF2, GFM1, TUFM, UCK1, UCK2, UCKL1, PAPSS1, PAPSS2, DCTD, DCTPP1, ADA, UPP2, UPP1, GART, REV3L, POLA2, POLQ, POLD1, POLB, POLD3, POLE2, POLI, POLA1, POLD2, RFC5, PAPD7, POLE4, POLK, POLM, POLN, MYBBP1A, POLG, POLE3, POLL, POLH, POLD4, POLE, POLG2, POLR2J, POLR3B, RIPOR1, POLR2B, POLR3E, ZNRD1, POLR1A, ZCCHC6, PAPOLA, POLR2E, POLRMT, POLR2F, POLR2C, POLR2I, MTPAP, POLR3G, PAPOLG, POLR3GL, POLR1B, POLR3F, ZCCHC11, POLR1E, POLR2D, POLR2K, POLR3A, TUT1, POLR3K, POLR2H, PAPD4, POLR2G, POLR3D, POLR1C, REG3A, POLR2L, NQO1, POLR2A, POLR3C, POLR1D, PAPOLB, PNPT1, RAD1, RAD9A, TREX2, TREX1, AK3, AK5, NME1-NME2, NME1, NME3, NME4, NME5, ENSG00000123009, NME7, NME6, NME2, NT5C, NUDT5, NUDT9, ADPRM, DCK, PNP